AGORA2 Salmonella enterica subsp enterica serovar Newport str CVM 35199: Selenoamino acid metabolism
Organism: Salmonella enterica subsp enterica serovar Newport str CVM 35199
3 reactions and 5 genes.

reaction | equation | compartment | EC | gene rule | PMID
Se-Adenosylselenohomocysteine Hydrolase | H2O + Se-Adenosylselenohomocysteine -> Adenosine + Selenohomocysteine | cytosol | 3.3.1.1 | WP_001007166.1 | -
Selenophosphate Synthase | ATP + H2O + Selenide -> AMP + phosphate + Selenophosphate | cytosol | 2.7.9.3 | SEEN199_RS45955 or (WP_000205251.1 or WP_000434523.1) | -
selenocysteine synthase | Selenophosphate + L-Seryl-tRNA(Sec) -> H+ + phosphate + L-Selenocysteinyl-tRNA(Sec) | cytosol | 2.9.1.1 | WP_000933984.1 | -

Genes: WP_001007166.1, WP_000933984.1, SEEN199_RS45955, WP_000205251.1, WP_000434523.1